Cardiolipin Biosynthesis CL(18:0/18:2(9Z,12Z)/20:5(5Z,8Z,11Z,14Z,17Z)/20:4(5Z,8Z,11Z,14Z)) (SMP0212757)

Organism: Homo sapiens
Category: Metabolite Pathway / Metabolic

Summary:
Cardiolipin (CL) is an important component of the inner mitochondrial membrane where it constitutes about 20% of the total lipid composition. It is essential for the optimal function of numerous enzymes that are involved in mitochondrial energy metabolism (Wikipedia). Cardiolipin biosynthesis occurs mainly in the mitochondria, but there also exists an alternative synthesis route for CDP-diacylglycerol that takes place in the endoplasmic reticulum. This second route may supplement this pathway. All membrane-localized enzymes are coloured dark green in the image. First, dihydroxyacetone phosphate (or glycerone phosphate) from glycolysis is used by the cytosolic enzyme glycerol-3-phosphate dehydrogenase [NAD(+)] to synthesize sn-glycerol 3-phosphate. Second, the mitochondrial outer membrane enzyme glycerol-3-phosphate acyltransferase esterifies an acyl-group to the sn-1 position of sn-glycerol 3-phosphate to form 1-acyl-sn-glycerol 3-phosphate (lysophosphatidic acid or LPA). Third, the enzyme 1-acyl-sn-glycerol-3-phosphate acyltransferase converts LPA into phosphatidic acid (PA or 1,2-diacyl-sn-glycerol 3-phosphate) by esterifying an acyl-group to the sn-2 position of the glycerol backbone. PA is then transferred to the inner mitochondrial membrane to continue cardiolipin synthesis. Fourth, magnesium-dependent phosphatidate cytidylyltransferase catalyzes the conversion of PA into CDP-diacylglycerol. Fifth, CDP-diacylglycerol--glycerol-3-phosphate 3-phosphatidyltransferase synthesizes phosphatidylglycerophosphate (PGP). Sixth, phosphatidylglycerophosphatase and protein-tyrosine phosphatase dephosphorylates PGP to form phosphatidylglycerol (PG). Last, cardiolipin synthase catalyzes the synthesis of cardiolipin by transferring a phosphatidyl group from a second CDP-diacylglycerol to PG. It requires a divalent metal cation cofactor.

Reactions among these elements:
1. Dihydroxyacetone phosphate + NADH => Glycerol 3-phosphate + NAD; catalysed by Glycerol-3-phosphate dehydrogenase [NAD(+)], cytoplasmic (GPD1)
2. LysoPA(18:0/0:0) + Linoleoyl-CoA => PA(18:0/18:2(9Z,12Z)) + Coenzyme A; catalysed by 1-Acyl-sn-glycerol-3-phosphate acyltransferase epsilon (AGPAT5)
3. Cytidine triphosphate + PA(18:0/18:2(9Z,12Z)) => Pyrophosphate + CDP-DG(18:0/18:2(9Z,12Z)); catalysed by Phosphatidate cytidylyltransferase 2 (CDS2)
4. CDP-DG(18:0/18:2(9Z,12Z)) + Glycerol 3-phosphate => PGP(18:0/18:2(9Z,12Z)) + Cytidine monophosphate; catalysed by CDP-diacylglycerol--glycerol-3-phosphate 3-phosphatidyltransferase, mitochondrial (PGS1)

Proteins:
Glycerol-3-phosphate dehydrogenase [NAD(+)], cytoplasmic (GPD1, P21695); 1-Acyl-sn-glycerol-3-phosphate acyltransferase epsilon (AGPAT5, Q9NUQ2); Phosphatidate cytidylyltransferase 2 (CDS2, O95674); CDP-diacylglycerol--glycerol-3-phosphate 3-phosphatidyltransferase, mitochondrial (PGS1, Q32NB8); Phosphatidylglycerophosphatase and protein-tyrosine phosphatase 1 (PTPMT1, Q8WUK0); Cardiolipin synthase (CRLS1, Q9UJA2); Glycerol-3-phosphate acyltransferase

Genes in the diagram:
GPAM

Metabolites:
CDP-DG(18:0/18:2(9Z,12Z)); Coenzyme A; Cytidine monophosphate; Cytidine triphosphate; Dihydroxyacetone phosphate; Glycerol 3-phosphate; Heptadecanoyl-CoA; Hydrogen Ion; Linoleoyl-CoA; LysoPA(18:0/0:0); NAD; NADH; PA(18:0/18:2(9Z,12Z)); PG(16:0/16:0); PGP(18:0/18:2(9Z,12Z)); Phosphate; Pyrophosphate; Water

References:
PMID 16678169, PMID 21173190, PMID 22409430, PMID 18238778, PMID 24549054, PMID 7772607, PMID 14702039, PMID 17974005